bisabolene biosynthesis (engineered) in an organism or community that the file does not name
Subsystem of output_orthofinder_from_IAI1 (PaulineGHG/aucomana), a genome-scale metabolic model of an organism or community that the file does not name. It holds 3 reactions and 2 genes.

1. isopentenyl diphosphate isomerase (IPPISOM-RXN)
   isopentenyl diphosphate <-> prenyl diphosphate  (cytosol)
   Genes: SF2875

2. geranyltranstransferase (GPPSYN-RXN)
   prenyl diphosphate + isopentenyl diphosphate -> geranyl diphosphate + diphosphate  (cytosol)
   Genes: SF0358

3. geranyltranstransferase (FPPSYN-RXN)
   geranyl diphosphate + isopentenyl diphosphate -> (2E,6E)-farnesyl diphosphate + diphosphate  (cytosol)
   Genes: SF0358